Acylglycerides metabolism in Homo sapiens
Subsystem of Generic genome-scale metabolic model of Homo sapiens (QuantitativeBiology/ai-hackathon-humangem), a genome-scale metabolic model of Homo sapiens. It holds 20 reactions and 37 genes.

- chylomicron -> chylomicron remnant + 77243 TAG-chylomicron pool in the extracellular. lipoprotein lipase (chylomicron) (EC 3.1.1.34, 3.1.1.23), encoded by MGLL or ABHD12 or SDC1 or ABHD6 or LPL or GPIHBP1. PMID 3942763, 1279089, 5057882, 8728311, 16200213.
- H2O + TAG-chylomicron pool -> 1,2-diacylglycerol-chylomicron pool + fatty acid-chylomicron pool in the extracellular. triacylglycerol acylhydrolase (EC 3.1.1.34), encoded by LPL. KEGG R02250.
- 1,2-diacylglycerol-chylomicron pool + H2O -> 1-acylglycerol-chylomicron pool + fatty acid-chylomicron pool in the extracellular. 1,2-diacyl-sn-glycerol acylhydrolase (EC 3.1.1.3), encoded by PNPLA4 or LIPE or PNPLA3 or LIPG or AADAC or DAGLA or DAGLB or LIPC or CEL or PNLIP or PNPLA2 or LIPF or PNLIPRP1 or PNLIPRP3 or PNLIPRP2. PMID 11040182, 1379598, 11812220, 15224187. KEGG R02687.
- 1-acylglycerol-chylomicron pool + H2O -> fatty acid-chylomicron pool + glycerol in the cytosol. 1-acylglycerol acylhydrolase (EC 3.1.1.23), encoded by MGLL or ABHD12 or ABHD6. PMID 2318975, 15272052, 8526865, 889853, 9341166. Rhea 34019; KEGG R01351.
- 1,2-diacylglycerol-LD-PI pool + H2O -> 1-acylglycerol-LD-PI pool + H+ + fatty acid pool in the cytosol. 1,2-diacyl-sn-glycerol acylhydrolase (EC 3.1.1.3), encoded by PNPLA4 or LIPE or PNPLA3 or LIPG or AADAC or DAGLA or DAGLB or LIPC or CEL or PNLIP or PNPLA2 or LIPF or PNLIPRP1 or PNLIPRP3 or PNLIPRP2. PMID 11812220, 15224187. KEGG R02687.
- 1-acylglycerol-LD-PI pool + H2O -> glycerol + H+ + fatty acid pool in the cytosol. 1-acylglycerol acylhydrolase (EC 3.1.1.23), encoded by MGLL or ABHD12 or ABHD6. PMID 15272052, 8526865, 889853, 9341166. Rhea 34019; KEGG R01351.
- 1,2-diacylglycerol-LD-PC pool + H2O -> 1-acylglycerol-LD-PC pool + H+ + fatty acid pool in the cytosol. 1,2-diacyl-sn-glycerol acylhydrolase (EC 3.1.1.3), encoded by PNPLA4 or LIPE or PNPLA3 or LIPG or AADAC or DAGLA or DAGLB or LIPC or CEL or PNLIP or PNPLA2 or LIPF or PNLIPRP1 or PNLIPRP3 or PNLIPRP2. PMID 11812220, 15224187. KEGG R02687.
- 1-acylglycerol-LD-PC pool + H2O -> glycerol + H+ + fatty acid pool in the cytosol. 1-acylglycerol acylhydrolase (EC 3.1.1.23), encoded by MGLL or ABHD12 or ABHD6. PMID 15272052, 8526865, 889853, 9341166. Rhea 34019; KEGG R01351.
- 1,2-diacylglycerol-LD-PE pool + H2O -> 1-acylglycerol-LD-PE pool + H+ + fatty acid pool in the cytosol. 1,2-diacyl-sn-glycerol acylhydrolase (EC 3.1.1.3), encoded by PNPLA4 or LIPE or PNPLA3 or LIPG or AADAC or DAGLA or DAGLB or LIPC or CEL or PNLIP or PNPLA2 or LIPF or PNLIPRP1 or PNLIPRP3 or PNLIPRP2. PMID 11812220, 15224187. KEGG R02687.
- 1-acylglycerol-LD-PE pool + H2O -> glycerol + H+ + fatty acid pool in the cytosol. 1-acylglycerol acylhydrolase (EC 3.1.1.23), encoded by MGLL or ABHD12 or ABHD6. PMID 15272052, 8526865, 889853, 9341166. Rhea 34019; KEGG R01351.
- 1,2-diacylglycerol-LD-PS pool + H2O -> 1-acylglycerol-LD-PS pool + H+ + fatty acid pool in the cytosol. 1,2-diacyl-sn-glycerol acylhydrolase (EC 3.1.1.3), encoded by PNPLA4 or LIPE or PNPLA3 or LIPG or AADAC or DAGLA or DAGLB or LIPC or CEL or PNLIP or PNPLA2 or LIPF or PNLIPRP1 or PNLIPRP3 or PNLIPRP2. PMID 11812220, 15224187. KEGG R02687.
- 1-acylglycerol-LD-PS pool + H2O -> glycerol + H+ + fatty acid pool in the cytosol. 1-acylglycerol acylhydrolase (EC 3.1.1.23), encoded by MGLL or ABHD12 or ABHD6. PMID 15272052, 8526865, 889853, 9341166. Rhea 34019; KEGG R01351.
- 1,2-diacylglycerol-LD-SM pool + H2O -> 1-acylglycerol-LD-SM pool + H+ + fatty acid pool in the cytosol. 1,2-diacyl-sn-glycerol acylhydrolase (EC 3.1.1.3), encoded by PNPLA4 or LIPE or PNPLA3 or LIPG or AADAC or DAGLA or DAGLB or LIPC or CEL or PNLIP or PNPLA2 or LIPF or PNLIPRP1 or PNLIPRP3 or PNLIPRP2. PMID 11812220, 15224187. KEGG R02687.
- 1-acylglycerol-LD-SM pool + H2O -> glycerol + H+ + fatty acid pool in the cytosol. 1-acylglycerol acylhydrolase (EC 3.1.1.23), encoded by MGLL or ABHD12 or ABHD6. PMID 15272052, 8526865, 889853, 9341166. Rhea 34019; KEGG R01351.
- DHAP + acyl-CoA pool -> acylglycerone-phosphate + CoA in the cytosol. Acyl-CoA:glycerone-phosphate O-acyltransferase (EC 2.3.1.42), encoded by GNPAT. Rhea 17657; KEGG R01013.
- 1,2-diacylglycerol-LD-TAG pool + ATP -> ADP + H+ + phosphatidate-LD-TAG pool in the cytosol. ATP:1,2-diacylglycerol 3-phosphotransferase (EC 2.7.1.107), encoded by DGKG or DGKA or DGKD or DGKH or DGKB or DGKQ or DGKZ or DGKE or DGKI or DGKK. Rhea 10272; KEGG R02240.
- 1,2-diacylglycerol-LD-TAG pool + acyl-CoA pool -> CoA + TAG-LD pool in the cytosol. acyl-CoA:1,2-diacyl-sn-glycerol O-acyltransferase (EC 2.3.1.20, 2.3.1.22), encoded by DGAT2 or MOGAT3 or MOGAT1 or MOGAT2 or DGAT1. PMID 9789033. Rhea 10868; KEGG R02251.
- H2O + TAG-LD pool -> 1,2-diacylglycerol-LD-TAG pool + H+ + fatty acid pool in the cytosol. triacylglycerol acylhydrolase (EC 3.1.1.3), encoded by PNPLA4 or LIPE or PNPLA3 or LIPG or AADAC or DAGLA or DAGLB or LIPC or CEL or PNLIP or PNPLA2 or LIPF or PNLIPRP1 or PNLIPRP3 or PNLIPRP2. PMID 11812220, 15224187. KEGG R02250.
- 1,2-diacylglycerol-LD-TAG pool + H2O -> 1-acylglycerol-LD-TG1 pool + H+ + fatty acid pool in the cytosol. 1,2-diacyl-sn-glycerol acylhydrolase (EC 3.1.1.3), encoded by PNPLA4 or LIPE or PNPLA3 or LIPG or AADAC or DAGLA or DAGLB or LIPC or CEL or PNLIP or PNPLA2 or LIPF or PNLIPRP1 or PNLIPRP3 or PNLIPRP2. PMID 11812220, 15224187. KEGG R02687.
- 1-acylglycerol-LD-TG1 pool + H2O -> glycerol + H+ + fatty acid pool in the cytosol. 1-acylglycerol acylhydrolase (EC 3.1.1.23), encoded by MGLL or ABHD12 or ABHD6. PMID 15272052, 8526865, 889853, 9341166. Rhea 34019; KEGG R01351.

Genes: MGLL, ABHD12, SDC1, ABHD6, LPL, GPIHBP1, PNPLA4, LIPE, PNPLA3, LIPG, AADAC, DAGLA, DAGLB, LIPC, CEL, PNLIP, PNPLA2, LIPF, PNLIPRP1, PNLIPRP3, PNLIPRP2, DGKG, DGKA, DGKD, DGKH, DGKB, DGKQ, DGKZ, DGKE, DGKI, DGKK, DGAT2, MOGAT3, MOGAT1, MOGAT2, DGAT1, GNPAT